# Exopolysaccharide biosynthesis - Helicobacter pylori OK113
KEGG pathway hpyo00543
Organism: Helicobacter pylori OK113 (Prokaryotes > Bacteria > Campylobacterota > Helicobacter)
Projected from a reference pathway through KEGG orthologs, so not all of it need apply to this organism.
Class: Metabolism > Glycan biosynthesis and metabolism

Extracellular polysaccharides or exopolysaccharides (EPS) are diverse macromolecules synthesized by microorganisms and secreted into the surrounding environment. Major parts of biofilms for bacterial communities are formed by exopolysaccharides, such as colonic acid, alginate, Psl polysaccharide, poly-N-acetyl-glucosamine and vibrio polysaccharide. Other examples of EPSs include amylovoran and stewartan in plant-pathogenic bacteria, as well as industrially used xanthan.

Genes:
- cysE (HPOK113_1168): serine acetyltransferase [K00640; EC 2.3.1.30]
